Nitrogen metabolism in an organism or community that the file does not name
Subsystem of CP043320 (sDiegoMart/coralme), a genome-scale metabolic model of an organism or community that the file does not name. It holds 4 reactions and 7 genes.
The model file names no subsystems; reactions are grouped by the subsystem or pathway that their identifiers have in BiGG, VMH, KEGG or MetaCyc, so a group may be only a fragment of its pathway.

1. Nitrite reductase (NO forming) (NITR_NO)
   2 H+ + Ferrocytochrome c + Nitrite → H2O + Ferricytochrome c + Nitric oxide  (cytosol)

2. Nitric oxide dioxygenase (NODOx), EC 1.14.12.17
   2 O2 + NADH + 2 Nitric oxide → H+ + NAD+ + 2 Nitrate  (cytosol)
   Genes: G_PA14_29640 [PA14_29640]
   Rhea 19469, 19470; KEGG R05724; MetaNetX MNXR101996

3. Nitric oxide dioxygenase (NODOy), EC 1.14.12.17
   2 O2 + NADPH + 2 Nitric oxide → H+ + NADP+ + 2 Nitrate  (cytosol)
   Genes: G_PA14_29640 [PA14_29640]
   Rhea 19465, 19466; KEGG R05725; MetaNetX MNXR101997

4. Nitrous oxide reductase (nadh) (N2OR), EC 1.7.99.6, 1.7.2.4
   2 Ferrocytochrome c [cytosol] + Nitrous oxide [periplasm] → H2O [periplasm] + 2 Ferricytochrome c [cytosol] + Nitrogen [periplasm]
   Genes: PA14_20200 and PA14_20190 and PA14_20180 and PA14_20170 and PA14_20150 and PA14_06740
   MetaNetX MNXR101796

Genes: G_PA14_29640, PA14_20200, PA14_20190, PA14_20180, PA14_20170, PA14_20150, PA14_06740